SRR9206366.asm1 (Gibbons-Lab/2021_microbiome_course_data): One carbon pool by folate
Organism: an organism or community that the file does not name
3 reactions and 5 genes.
The model file names no subsystems; reactions are grouped by the subsystem or pathway that their identifiers have in BiGG, VMH, KEGG or MetaCyc, so a group may be only a fragment of its pathway.

1. Dihydrofolate reductase (NAD+) (DHFR2i), EC 1.5.1.3
   7,8-Dihydrofolate + H+ + NADH -> NAD+ + 5,6,7,8-Tetrahydrofolate  (cytosol)
   Genes: k141_1_92 or k141_1_93

2. Glycine cleavage complex (GCCb), EC 2.1.2.10
   S Aminomethyldihydrolipoylprotein CH6NS2X + 5,6,7,8-Tetrahydrofolate -> Dihydrolipolprotein H2S2X + 5,10-Methylenetetrahydrofolate + Ammonium  (cytosol)
   Genes: k141_1_18 or k141_32_403

3. FGFT_1
   N1-(5-Phospho-D-ribosyl)glycinamide + H2O + 5,10-Methenyltetrahydrofolate -> N2-Formyl-N1-(5-phospho-D-ribosyl)glycinamide + 2 H+ + 5,6,7,8-Tetrahydrofolate  (cytosol)
   Genes: k141_12_19

Genes: k141_1_92, k141_1_93, k141_12_19, k141_1_18, k141_32_403